Metabolic pathways - Myxocyprinus asiaticus (Chinese sucker) (part 2 of 14)
KEGG pathway masi01100
Organism: Myxocyprinus asiaticus (Chinese sucker) (Eukaryotes > Animals > Fishes > Cypriniformes)
Projected from a reference pathway through KEGG orthologs, so not all of it need apply to this organism.

Citrate cycle (TCA cycle, Krebs cycle) (module M00009, complete in this genome)
(3) Isocitrate <=> 2-Oxoglutarate. Isocitrate + NADP+ <=> Oxalosuccinate + NADPH + H+ (R01899, EC 1.1.1.42). Catalysed by isocitrate dehydrogenase: 127416996, 127447130, 127448122, 127455934. Then: Oxalosuccinate <=> 2-Oxoglutarate + CO2 (R00268, EC 1.1.1.42). Catalysed by isocitrate dehydrogenase: 127416996, 127447130, 127448122, 127455934. Alternatively: Isocitrate + NADP+ <=> 2-Oxoglutarate + CO2 + NADPH + H+ (R00267, EC 1.1.1.42). Catalysed by isocitrate dehydrogenase: 127416996, 127447130, 127448122, 127455934. Alternatively: Isocitrate + NAD+ <=> 2-Oxoglutarate + CO2 + NADH + H+ (R00709, EC 1.1.1.41). Catalysed by isocitrate dehydrogenase (NAD+): idh3g (127420095), idh3b (127428756), 127431235, 127436139, 127437202.
(4) 2-Oxoglutarate + Enzyme N6-(lipoyl)lysine => [Dihydrolipoyllysine-residue succinyltransferase] S-succinyldihydrolipoyllysine. 2-Oxoglutarate + Thiamin diphosphate <=> 3-Carboxy-1-hydroxypropyl-ThPP + CO2 (R00621, EC 1.2.4.2). Catalysed by 2-oxoglutarate dehydrogenase E1 component: ogdhl (127411786), 127414243, 127414636, ogdha (127424529), ogdhb (127433896). Then: 3-Carboxy-1-hydroxypropyl-ThPP + Enzyme N6-(lipoyl)lysine <=> [Dihydrolipoyllysine-residue succinyltransferase] S-succinyldihydrolipoyllysine + Thiamin diphosphate (R03316, EC 1.2.4.2). Catalysed by 2-oxoglutarate dehydrogenase E1 component: ogdhl, 127414243, 127414636, ogdha, ogdhb. Alternatively: 2-Oxoglutarate + Enzyme N6-(lipoyl)lysine <=> [Dihydrolipoyllysine-residue succinyltransferase] S-succinyldihydrolipoyllysine + CO2 (R01700, EC 1.2.4.2). Catalysed by 2-oxoglutarate dehydrogenase E1 component: ogdhl, 127414243, 127414636, ogdha, ogdhb.
(5) [Dihydrolipoyllysine-residue succinyltransferase] S-succinyldihydrolipoyllysine => Succinyl-CoA + Enzyme N6-(dihydrolipoyl)lysine. Succinyl-CoA + Enzyme N6-(dihydrolipoyl)lysine <=> CoA + [Dihydrolipoyllysine-residue succinyltransferase] S-succinyldihydrolipoyllysine (R02570, EC 2.3.1.61). Catalysed by 2-oxoglutarate dehydrogenase E2 component (dihydrolipoamide succinyltransferase): 127410965, 127455380.
(6) Enzyme N6-(dihydrolipoyl)lysine <=> Enzyme N6-(lipoyl)lysine. Enzyme N6-(dihydrolipoyl)lysine + NAD+ <=> Enzyme N6-(lipoyl)lysine + NADH + H+ (R07618, EC 1.8.1.4). Catalysed by dihydrolipoyl dehydrogenase: 127436342, 127437741.
(7) Succinyl-CoA <=> Succinate. GTP + Succinate + CoA <=> GDP + Orthophosphate + Succinyl-CoA (R00432, EC 6.2.1.4). Catalysed by succinyl-CoA synthetase alpha subunit: suclg1 (127443962), 127444594; succinyl-CoA synthetase beta subunit: 127426279, 127428066, 127446476, 127448932. Alternatively: ITP + Succinate + CoA <=> IDP + Orthophosphate + Succinyl-CoA (R00727, EC 6.2.1.4). Catalysed by succinyl-CoA synthetase alpha subunit: suclg1, 127444594; succinyl-CoA synthetase beta subunit: 127426279, 127428066, 127446476, 127448932.
(8) Succinate <=> Fumarate. Quinone + Succinate <=> Hydroquinone + Fumarate (R02164, EC 1.3.5.1). Catalysed by succinate dehydrogenase (ubiquinone) flavoprotein subunit: sdha (127420996), 127425609; succinate dehydrogenase (ubiquinone) iron-sulfur subunit: 127419049, 127420096, 127438431; succinate dehydrogenase (ubiquinone) cytochrome b560 subunit: sdhc (127441002), 127442742; succinate dehydrogenase (ubiquinone) membrane anchor subunit: 127421782, sdhda (127425078), 127429759.
(9) Fumarate <=> (S)-Malate. (S)-Malate <=> Fumarate + H2O (R01082, EC 4.2.1.2). Catalysed by fumarate hydratase, class II: fh (127423520), 127426657.
(10) (S)-Malate <=> Oxaloacetate. (S)-Malate + NAD+ <=> Oxaloacetate + NADH + H+ (R00342, EC 1.1.1.37). Catalysed by malate dehydrogenase: mdh1ab (127410668), 127444059, 127445258, 127454818; malate dehydrogenase: 127432930, mdh2 (127433934).

Pentose phosphate pathway (Pentose phosphate cycle) (module M00004, complete in this genome)
(1) beta-D-Glucose 6-phosphate <=> D-Glucono-1,5-lactone 6-phosphate. beta-D-Glucose 6-phosphate + NADP+ <=> D-Glucono-1,5-lactone 6-phosphate + NADPH + H+ (R02736, EC 1.1.1.363, 1.1.1.49). Catalysed by glucose-6-phosphate 1-dehydrogenase: 127419238, 127419942; hexose-6-phosphate dehydrogenase: h6pd (127445665). Alternatively: beta-D-Glucose 6-phosphate + NAD+ <=> D-Glucono-1,5-lactone 6-phosphate + NADH + H+ (R10907, EC 1.1.1.363). Catalysed by glucose-6-phosphate 1-dehydrogenase: 127419238, 127419942.
(2) D-Glucono-1,5-lactone 6-phosphate <=> 6-Phospho-D-gluconate. D-Glucono-1,5-lactone 6-phosphate + H2O <=> 6-Phospho-D-gluconate (R02035, EC 3.1.1.31). Catalysed by 6-phosphogluconolactonase: pgls (127451731); hexose-6-phosphate dehydrogenase: h6pd.
(3) 6-Phospho-D-gluconate <=> D-Ribulose 5-phosphate. 6-Phospho-D-gluconate + NADP+ <=> D-Ribulose 5-phosphate + CO2 + NADPH + H+ (R01528, EC 1.1.1.44). Catalysed by 6-phosphogluconate dehydrogenase: 127419161, pgd (127420135). Alternatively: 6-Phospho-D-gluconate + NAD+ <=> D-Ribulose 5-phosphate + CO2 + NADH + H+ (R10221, EC 1.1.1.343). Catalysed by 6-phosphogluconate dehydrogenase: 127419161, pgd.
(4) D-Ribulose 5-phosphate <=> D-Xylulose 5-phosphate (R01529, EC 5.1.3.1). Catalysed by ribulose-phosphate 3-epimerase: 127447307, 127448434.
(5) From the product of step 3: D-Ribulose 5-phosphate <=> D-Ribose 5-phosphate. D-Ribose 5-phosphate <=> D-Ribulose 5-phosphate (R01056, EC 5.3.1.6). Catalysed by ribose 5-phosphate isomerase A: 127411857, 127414230.
(6) D-Ribose 5-phosphate + D-Xylulose 5-phosphate <=> Sedoheptulose 7-phosphate + D-Glyceraldehyde 3-phosphate. Sedoheptulose 7-phosphate + D-Glyceraldehyde 3-phosphate <=> D-Ribose 5-phosphate + D-Xylulose 5-phosphate (R01641, EC 2.2.1.1). Catalysed by transketolase: 127419064, 127419891, 127426081, 127427869.
(7) Sedoheptulose 7-phosphate + D-Glyceraldehyde 3-phosphate <=> D-Erythrose 4-phosphate + D-Fructose 6-phosphate (R08575, EC 2.2.1.2). Catalysed by transaldolase: 127417355, 127456159.
(8) D-Erythrose 4-phosphate + D-Xylulose 5-phosphate <=> D-Fructose 6-phosphate + D-Glyceraldehyde 3-phosphate. D-Fructose 6-phosphate + D-Glyceraldehyde 3-phosphate <=> D-Erythrose 4-phosphate + D-Xylulose 5-phosphate (R01067, EC 2.2.1.1). Catalysed by transketolase: 127419064, 127419891, 127426081, 127427869.
(9) D-Fructose 6-phosphate <=> alpha-D-Glucose 6-phosphate. alpha-D-Glucose 6-phosphate <=> D-Fructose 6-phosphate (R13199, EC 5.3.1.9). Catalysed by glucose-6-phosphate isomerase: 127416599, 127436297, 127437458, 127456304.
(10) alpha-D-Glucose 6-phosphate <=> beta-D-Glucose 6-phosphate (R02739, EC 5.3.1.9). Catalysed by glucose-6-phosphate isomerase: 127416599, 127436297, 127437458, 127456304.

Glycolysis (Embden-Meyerhof pathway), glucose => pyruvate (module M00001, complete in this genome)
(1) alpha-D-Glucose <=> alpha-D-Glucose 6-phosphate. ATP + alpha-D-Glucose <=> ADP + alpha-D-Glucose 6-phosphate (R01786, EC 2.7.1.1, 2.7.1.2). Catalysed by hexokinase: hkdc1 (127411801), hk1 (127411803), 127413868, 127413870, 127427042, 127439674; glucokinase: gck (127415142), 127424638. Alternatively: alpha-D-Glucose + ADP <=> alpha-D-Glucose 6-phosphate + AMP (R09085, EC 2.7.1.147). Catalysed by ADP-dependent glucokinase: 127411466, 127436063, 127437119, 127455147.
(2) alpha-D-Glucose 6-phosphate <=> D-Fructose 6-phosphate. Reaction R13199 (127416599, 127436297, 127437458, 127456304), as in step 9 of module M00004.
(3) D-Fructose 6-phosphate <=> D-Fructose 1,6-bisphosphate. ATP + D-Fructose 6-phosphate <=> ADP + D-Fructose 1,6-bisphosphate (R00756, EC 2.7.1.11). Catalysed by 6-phosphofructokinase 1: 127419250, 127420600, 127426477, 127428188, 127432023, 127434190, 127441101, 127442064, pfkmb (127446138), 127446919, pfkla (127448240), 127448880.
(4) D-Fructose 1,6-bisphosphate <=> Glycerone phosphate + D-Glyceraldehyde 3-phosphate (R01068, EC 4.1.2.13). Catalysed by fructose-bisphosphate aldolase, class I: aldob (127413110), 127417577, 127422347, aldoab (127422801), 127429193, 127430309, aldocb (127431011), 127450911, aldoaa (127451200).
(5) Glycerone phosphate <=> D-Glyceraldehyde 3-phosphate. D-Glyceraldehyde 3-phosphate <=> Glycerone phosphate (R01015, EC 5.3.1.1). Catalysed by triosephosphate isomerase (TIM): 127424941, 127452728, 127453969.
(6) D-Glyceraldehyde 3-phosphate <=> 3-Phospho-D-glyceroyl phosphate. D-Glyceraldehyde 3-phosphate + Orthophosphate + NAD+ <=> 3-Phospho-D-glyceroyl phosphate + NADH + H+ (R01061, EC 1.2.1.12). Catalysed by glyceraldehyde 3-phosphate dehydrogenase (phosphorylating): 127452980, 127454171; glyceraldehyde-3-phosphate dehydrogenase (phosphorylating), spermatogenic: 127453188, 127454094.
(7) 3-Phospho-D-glyceroyl phosphate <=> 3-Phospho-D-glycerate. ATP + 3-Phospho-D-glycerate <=> ADP + 3-Phospho-D-glyceroyl phosphate (R01512, EC 2.7.2.3). Catalysed by phosphoglycerate kinase: pgk1 (127428906), 127430547.
(8) 3-Phospho-D-glycerate <=> 2-Phospho-D-glycerate. 2-Phospho-D-glycerate <=> 3-Phospho-D-glycerate (R01518, EC 5.4.2.11). Catalysed by 2,3-bisphosphoglycerate-dependent phosphoglycerate mutase: pgam1a (127412284), 127414040, 127428891, 127444153, 127444511; bisphosphoglycerate/phosphoglycerate mutase: 127436034, 127437701.
(9) 2-Phospho-D-glycerate <=> Phosphoenolpyruvate. 2-Phospho-D-glycerate <=> Phosphoenolpyruvate + H2O (R00658, EC 4.2.1.11). Catalysed by enolase 1/2/3: 127419004, 127419330, eno3 (127419832), eno1a (127420594), eno2 (127421549), 127424938, 127446100, 127449308; enolase 4: 127455567.
(10) Phosphoenolpyruvate <=> Pyruvate. ATP + Pyruvate <=> ADP + Phosphoenolpyruvate (R00200, EC 2.7.1.40). Catalysed by pyruvate kinase: 127416600, pkmb (127436130), 127437600, pklr (127453130), 127456479.

De novo purine biosynthesis, PRPP + glutamine => IMP (module M00048, complete in this genome)
(1) 5-Phospho-alpha-D-ribose 1-diphosphate + L-Glutamine <=> 5-Phosphoribosylamine. 5-Phosphoribosylamine + Diphosphate + L-Glutamate <=> L-Glutamine + 5-Phospho-alpha-D-ribose 1-diphosphate + H2O (R01072, EC 2.4.2.14). Catalysed by amidophosphoribosyltransferase: 127410007, 127415947.
(2) 5-Phosphoribosylamine <=> 5'-Phosphoribosylglycinamide. ATP + 5-Phosphoribosylamine + Glycine <=> ADP + Orthophosphate + 5'-Phosphoribosylglycinamide (R04144, EC 6.3.4.13). Catalysed by phosphoribosylamine--glycine ligase / phosphoribosylglycinamide formyltransferase / phosphoribosylformylglycinamidine cyclo-ligase: 127443362, gart (127445337).
(3) 5'-Phosphoribosylglycinamide <=> 5'-Phosphoribosyl-N-formylglycinamide. 10-Formyltetrahydrofolate + 5'-Phosphoribosylglycinamide <=> Tetrahydrofolate + 5'-Phosphoribosyl-N-formylglycinamide (R04325, EC 2.1.2.2). Catalysed by phosphoribosylamine--glycine ligase / phosphoribosylglycinamide formyltransferase / phosphoribosylformylglycinamidine cyclo-ligase: 127443362, gart.
(4) 5'-Phosphoribosyl-N-formylglycinamide <=> 2-(Formamido)-N1-(5'-phosphoribosyl)acetamidine. ATP + 5'-Phosphoribosyl-N-formylglycinamide + L-Glutamine + H2O <=> ADP + Orthophosphate + 2-(Formamido)-N1-(5'-phosphoribosyl)acetamidine + L-Glutamate (R04463, EC 6.3.5.3). Catalysed by phosphoribosylformylglycinamidine synthase: pfas (127410189).
(5) 2-(Formamido)-N1-(5'-phosphoribosyl)acetamidine <=> Aminoimidazole ribotide. ATP + 2-(Formamido)-N1-(5'-phosphoribosyl)acetamidine <=> ADP + Orthophosphate + Aminoimidazole ribotide (R04208, EC 6.3.3.1). Catalysed by phosphoribosylamine--glycine ligase / phosphoribosylglycinamide formyltransferase / phosphoribosylformylglycinamidine cyclo-ligase: 127443362, gart.
(6) Aminoimidazole ribotide <=> 5-Carboxyamino-1-(5-phospho-D-ribosyl)imidazole. Reaction R07404. No gene is listed for this step.
(7) 5-Carboxyamino-1-(5-phospho-D-ribosyl)imidazole <=> 1-(5-Phospho-D-ribosyl)-5-amino-4-imidazolecarboxylate. Reaction R07405. No gene is listed for this step.
  Alternative to steps 6-7: Aminoimidazole ribotide <=> 1-(5-Phospho-D-ribosyl)-5-amino-4-imidazolecarboxylate. 1-(5-Phospho-D-ribosyl)-5-amino-4-imidazolecarboxylate <=> Aminoimidazole ribotide + CO2 (R04209, EC 4.1.1.21). Catalysed by phosphoribosylaminoimidazole carboxylase / phosphoribosylaminoimidazole-succinocarboxamide synthase: 127410005, 127415945.
(8) 1-(5-Phospho-D-ribosyl)-5-amino-4-imidazolecarboxylate <=> 1-(5'-Phosphoribosyl)-5-amino-4-(N-succinocarboxamide)-imidazole. ATP + 1-(5-Phospho-D-ribosyl)-5-amino-4-imidazolecarboxylate + L-Aspartate <=> ADP + Orthophosphate + 1-(5'-Phosphoribosyl)-5-amino-4-(N-succinocarboxamide)-imidazole (R04591, EC 6.3.2.6). Catalysed by phosphoribosylaminoimidazole carboxylase / phosphoribosylaminoimidazole-succinocarboxamide synthase: 127410005, 127415945.
(9) 1-(5'-Phosphoribosyl)-5-amino-4-(N-succinocarboxamide)-imidazole <=> 1-(5'-Phosphoribosyl)-5-amino-4-imidazolecarboxamide. 1-(5'-Phosphoribosyl)-5-amino-4-(N-succinocarboxamide)-imidazole <=> Fumarate + 1-(5'-Phosphoribosyl)-5-amino-4-imidazolecarboxamide (R04559, EC 4.3.2.2). Catalysed by adenylosuccinate lyase: 127451402.
(10) 1-(5'-Phosphoribosyl)-5-amino-4-imidazolecarboxamide <=> 1-(5'-Phosphoribosyl)-5-formamido-4-imidazolecarboxamide. 10-Formyltetrahydrofolate + 1-(5'-Phosphoribosyl)-5-amino-4-imidazolecarboxamide <=> Tetrahydrofolate + 1-(5'-Phosphoribosyl)-5-formamido-4-imidazolecarboxamide (R04560, EC 2.1.2.3). Catalysed by phosphoribosylaminoimidazolecarboxamide formyltransferase / IMP cyclohydrolase: atic (127443504).
(11) 1-(5'-Phosphoribosyl)-5-formamido-4-imidazolecarboxamide <=> IMP. IMP + H2O <=> 1-(5'-Phosphoribosyl)-5-formamido-4-imidazolecarboxamide (R01127, EC 3.5.4.10). Catalysed by phosphoribosylaminoimidazolecarboxamide formyltransferase / IMP cyclohydrolase: atic.

Lysine degradation, lysine => saccharopine => acetoacetyl-CoA (module M00032, complete in this genome)
(1) L-Lysine <=> N6-(L-1,3-Dicarboxypropyl)-L-lysine. N6-(L-1,3-Dicarboxypropyl)-L-lysine + NADP+ + H2O <=> L-Lysine + 2-Oxoglutarate + NADPH + H+ (R00716, EC 1.5.1.8). Catalysed by alpha-aminoadipic semialdehyde synthase: aass (127435942).
(2) N6-(L-1,3-Dicarboxypropyl)-L-lysine <=> L-2-Aminoadipate 6-semialdehyde. N6-(L-1,3-Dicarboxypropyl)-L-lysine + NAD+ + H2O <=> L-Glutamate + L-2-Aminoadipate 6-semialdehyde + NADH + H+ (R02313, EC 1.5.1.9). Catalysed by alpha-aminoadipic semialdehyde synthase: aass.
(3) L-2-Aminoadipate 6-semialdehyde <=> L-2-Aminoadipate. L-2-Aminoadipate 6-semialdehyde + NAD+ + H2O <=> L-2-Aminoadipate + NADH + H+ (R03102, EC 1.2.1.31). Catalysed by aldehyde dehydrogenase family 7 member A1: aldh7a1 (127432454). Alternatively: L-2-Aminoadipate 6-semialdehyde + NADP+ + H2O <=> L-2-Aminoadipate + NADPH + H+ (R03103, EC 1.2.1.31). Catalysed by aldehyde dehydrogenase family 7 member A1: aldh7a1.
(4) L-2-Aminoadipate <=> 2-Oxoadipate. L-2-Aminoadipate + 2-Oxoglutarate <=> 2-Oxoadipate + L-Glutamate (R01939, EC 2.6.1.39). Catalysed by kynurenine/2-aminoadipate aminotransferase: aadat (127453048).
(5) 2-Oxoadipate + Enzyme N6-(lipoyl)lysine => [Dihydrolipoyllysine-residue succinyltransferase] S-glutaryldihydrolipoyllysine. 2-Oxoadipate + Enzyme N6-(lipoyl)lysine <=> [Dihydrolipoyllysine-residue succinyltransferase] S-glutaryldihydrolipoyllysine + CO2 (R01940, EC 1.2.4.-). Catalysed by 2-oxoadipate dehydrogenase E1 component: dhtkd1 (127436111). Alternatively: 2-Oxoadipate + Thiamin diphosphate <=> 4-Carboxy-1-hydroxybutyryl-ThPP + CO2 (R13166, EC 1.2.4.-). Catalysed by 2-oxoadipate dehydrogenase E1 component: dhtkd1. Then: 4-Carboxy-1-hydroxybutyryl-ThPP + Enzyme N6-(lipoyl)lysine <=> [Dihydrolipoyllysine-residue succinyltransferase] S-glutaryldihydrolipoyllysine + Thiamin diphosphate (R13167, EC 1.2.4.-). Catalysed by 2-oxoadipate dehydrogenase E1 component: dhtkd1.
(6) [Dihydrolipoyllysine-residue succinyltransferase] S-glutaryldihydrolipoyllysine => Glutaryl-CoA. Glutaryl-CoA + Enzyme N6-(dihydrolipoyl)lysine <=> CoA + [Dihydrolipoyllysine-residue succinyltransferase] S-glutaryldihydrolipoyllysine (R02571, EC 2.3.1.61). Catalysed by 2-oxoglutarate dehydrogenase E2 component (dihydrolipoamide succinyltransferase): 127410965, 127455380.
  Alternative to steps 5-6: 2-Oxoadipate <=> Glutaryl-CoA. 2-Oxoadipate + CoA + NAD+ <=> Glutaryl-CoA + CO2 + NADH + H+ (R01933, EC 1.2.1.-). Catalysed by dihydrolipoyl dehydrogenase: 127436342, 127437741; 2-oxoglutarate dehydrogenase E2 component (dihydrolipoamide succinyltransferase): 127410965, 127455380; 2-oxoadipate dehydrogenase E1 component: dhtkd1.
(7) New starting compound: Enzyme N6-(dihydrolipoyl)lysine <=> Enzyme N6-(lipoyl)lysine. Reaction R07618 (127436342, 127437741), as in step 6 of module M00009.
(8) From the product of step 6: Glutaryl-CoA <=> Crotonoyl-CoA. Glutaryl-CoA + Electron-transferring flavoprotein <=> Crotonoyl-CoA + Reduced electron-transferring flavoprotein + CO2 (R02488, EC 1.3.8.6). Catalysed by glutaryl-CoA dehydrogenase: gcdha (127446642), 127450250.
(9) Crotonoyl-CoA <=> (S)-3-Hydroxybutanoyl-CoA. Reaction R03026 (echs1, 127414186, ehhadh, hadhaa, 127455035), as in step 26 of module M00087.
(10) (S)-3-Hydroxybutanoyl-CoA <=> Acetoacetyl-CoA. Reaction R01975 (hadh, ehhadh), as in step 27 of module M00087.

Methionine salvage pathway (module M00034, complete in this genome)
(1) L-Methionine <=> S-Adenosyl-L-methionine. Orthophosphate + Diphosphate + S-Adenosyl-L-methionine <=> ATP + L-Methionine + H2O (R00177, EC 2.5.1.6). Catalysed by S-adenosylmethionine synthetase: 127412481, 127413656, 127426759, mat2b (127429041), mat2aa (127432762), 127433552, mat2al (127434008), 127437290.
(2) S-Adenosyl-L-methionine <=> S-Adenosylmethioninamine. S-Adenosyl-L-methionine + H+ <=> S-Adenosylmethioninamine + CO2 (R00178, EC 4.1.1.50). Catalysed by S-adenosylmethionine decarboxylase: 127409914, amd1 (127416163).
(3) S-Adenosylmethioninamine <=> 5'-Methylthioadenosine. S-Adenosylmethioninamine + Putrescine <=> 5'-Methylthioadenosine + Spermidine (R01920, EC 2.5.1.16). Catalysed by spermidine synthase: 127419176, 127420141.
(4) 5'-Methylthioadenosine <=> 5-Methylthio-D-ribose. Reaction R01401. No gene is listed for this step.
(5) 5-Methylthio-D-ribose <=> S-Methyl-5-thio-D-ribose 1-phosphate. Reaction R04143. No gene is listed for this step.
  Alternative to steps 4-5: 5'-Methylthioadenosine <=> S-Methyl-5-thio-D-ribose 1-phosphate. 5'-Methylthioadenosine + Orthophosphate <=> Adenine + S-Methyl-5-thio-D-ribose 1-phosphate (R01402, EC 2.4.2.28). Catalysed by 5'-methylthioadenosine phosphorylase: mtap (127445192); purine-nucleoside/S-methyl-5'-thioadenosine phosphorylase / adenosine deaminase: lacc1 (127447044), 127448559.
(6) S-Methyl-5-thio-D-ribose 1-phosphate <=> S-Methyl-5-thio-D-ribulose 1-phosphate (R04420, EC 5.3.1.23). Catalysed by methylthioribose-1-phosphate isomerase: 127444212, 127444999.
(7) S-Methyl-5-thio-D-ribulose 1-phosphate <=> 2,3-Diketo-5-methylthiopentyl-1-phosphate. S-Methyl-5-thio-D-ribulose 1-phosphate <=> 2,3-Diketo-5-methylthiopentyl-1-phosphate + H2O (R07392, EC 4.2.1.109). Catalysed by methylthioribulose-1-phosphate dehydratase: 127432644.
(8) 2,3-Diketo-5-methylthiopentyl-1-phosphate <=> 2-Hydroxy-3-keto-5-methylthiopentenyl-1-phosphate. Reaction R07393. No gene is listed for this step.
(9) 2-Hydroxy-3-keto-5-methylthiopentenyl-1-phosphate <=> 1,2-Dihydroxy-5-(methylthio)pent-1-en-3-one. Reaction R07394. No gene is listed for this step.
  Alternative to steps 8-9: 2,3-Diketo-5-methylthiopentyl-1-phosphate <=> 1,2-Dihydroxy-5-(methylthio)pent-1-en-3-one. 2,3-Diketo-5-methylthiopentyl-1-phosphate + H2O <=> 1,2-Dihydroxy-5-(methylthio)pent-1-en-3-one + Orthophosphate (R07395, EC 3.1.3.77). Catalysed by enolase-phosphatase E1: 127432657, 127434054.
(10) 1,2-Dihydroxy-5-(methylthio)pent-1-en-3-one <=> 4-Methylthio-2-oxobutanoic acid. 1,2-Dihydroxy-5-(methylthio)pent-1-en-3-one + Oxygen <=> 4-Methylthio-2-oxobutanoic acid + Formate (R07364, EC 1.13.11.54). Catalysed by 1,2-dihydroxy-3-keto-5-methylthiopentene dioxygenase: adi1 (127455403).
(11) 4-Methylthio-2-oxobutanoic acid <=> L-Methionine. 4-Methylthio-2-oxobutanoic acid + L-Glutamate <=> L-Methionine + 2-Oxoglutarate (R07396, EC 2.6.1.5). Catalysed by tyrosine aminotransferase: 127417269, 127455909.

Leucine degradation, leucine => acetoacetate + acetyl-CoA (module M00036, complete in this genome)
(1) L-Leucine <=> 4-Methyl-2-oxopentanoate. L-Leucine + 2-Oxoglutarate <=> 4-Methyl-2-oxopentanoate + L-Glutamate (R01090, EC 2.6.1.42). Catalysed by branched-chain amino acid aminotransferase: 127435468, bcat1 (127436940), bcat2 (127451910).
(2) 4-Methyl-2-oxopentanoate + Enzyme N6-(lipoyl)lysine => [Dihydrolipoyllysine-residue (2-methylpropanoyl)transferase] S-(3-methylbutanoyl)dihydrolipoyllysine. 4-Methyl-2-oxopentanoate + Thiamin diphosphate <=> 3-Methyl-1-hydroxybutyl-ThPP + CO2 (R07601, EC 1.2.4.4). Catalysed by 2-oxoisovalerate dehydrogenase E1 component subunit alpha: 127417322, 127456123; 2-oxoisovalerate dehydrogenase E1 component subunit beta: 127452639, bckdhb (127454405). Then: 3-Methyl-1-hydroxybutyl-ThPP + Enzyme N6-(lipoyl)lysine <=> [Dihydrolipoyllysine-residue (2-methylpropanoyl)transferase] S-(3-methylbutanoyl)dihydrolipoyllysine + Thiamin diphosphate (R07602, EC 1.2.4.4). Catalysed by 2-oxoisovalerate dehydrogenase E1 component subunit alpha: 127417322, 127456123; 2-oxoisovalerate dehydrogenase E1 component subunit beta: 127452639, bckdhb.
(3) [Dihydrolipoyllysine-residue (2-methylpropanoyl)transferase] S-(3-methylbutanoyl)dihydrolipoyllysine <=> 3-Methylbutanoyl-CoA + Enzyme N6-(dihydrolipoyl)lysine. 3-Methylbutanoyl-CoA + Enzyme N6-(dihydrolipoyl)lysine <=> CoA + [Dihydrolipoyllysine-residue (2-methylpropanoyl)transferase] S-(3-methylbutanoyl)dihydrolipoyllysine (R04097, EC 2.3.1.168). Catalysed by 2-oxoisovalerate dehydrogenase E2 component (dihydrolipoyl transacylase): 127438338, dbt (127439103), 127443066.
(4) Enzyme N6-(dihydrolipoyl)lysine <=> Enzyme N6-(lipoyl)lysine. Reaction R07618 (127436342, 127437741), as in step 6 of module M00009.
(5) From the product of step 3: 3-Methylbutanoyl-CoA <=> 3-Methylcrotonyl-CoA. 3-Methylbutanoyl-CoA + FAD <=> 3-Methylcrotonyl-CoA + FADH2 (R04095, EC 1.3.8.4, 1.3.8.7). Catalysed by acyl-CoA dehydrogenase: 127441465, 127442296; isovaleryl-CoA dehydrogenase: ivd (127410896), 127455153.
(6) 3-Methylcrotonyl-CoA <=> 3-Methylglutaconyl-CoA. ATP + 3-Methylcrotonyl-CoA + HCO3- <=> ADP + Orthophosphate + 3-Methylglutaconyl-CoA (R04138, EC 6.4.1.4). Catalysed by 3-methylcrotonyl-CoA carboxylase alpha subunit: 127438137, 127438690; 3-methylcrotonyl-CoA carboxylase beta subunit: si:ch211-198n5.11 (127415195), 127424614, 127434884.
(7) 3-Methylglutaconyl-CoA <=> (S)-3-Hydroxy-3-methylglutaryl-CoA. (S)-3-Hydroxy-3-methylglutaryl-CoA <=> 3-Methylglutaconyl-CoA + H2O (R02085, EC 4.2.1.18). Catalysed by methylglutaconyl-CoA hydratase: auh (127433286).
(8) (S)-3-Hydroxy-3-methylglutaryl-CoA <=> Acetoacetate. (S)-3-Hydroxy-3-methylglutaryl-CoA <=> Acetyl-CoA + Acetoacetate (R01360, EC 4.1.3.4). Catalysed by hydroxymethylglutaryl-CoA lyase: hmgcl (127410801), 127411761.

Gluconeogenesis, oxaloacetate => fructose-6P (module M00003, complete in this genome)
(1) Oxaloacetate <=> Phosphoenolpyruvate. GTP + Oxaloacetate <=> GDP + Phosphoenolpyruvate + CO2 (R00431, EC 4.1.1.32). Catalysed by phosphoenolpyruvate carboxykinase (GTP): 127431425, 127434301, pck1 (127445774). Alternatively: ITP + Oxaloacetate <=> IDP + Phosphoenolpyruvate + CO2 (R00726, EC 4.1.1.32). Catalysed by phosphoenolpyruvate carboxykinase (GTP): 127431425, 127434301, pck1.
(2) Phosphoenolpyruvate <=> 2-Phospho-D-glycerate. Reaction R00658 (127419004, 127419330, eno3, eno1a, eno2, 127424938, 127446100, 127449308, 127455567), as in step 9 of module M00001.
(3) 2-Phospho-D-glycerate <=> 3-Phospho-D-glycerate. Reaction R01518 (pgam1a, 127414040, 127428891, 127444153, 127444511, 127436034, 127437701), as in step 8 of module M00001.
(4) 3-Phospho-D-glycerate <=> 3-Phospho-D-glyceroyl phosphate. Reaction R01512 (pgk1, 127430547), as in step 7 of module M00001.
(5) 3-Phospho-D-glyceroyl phosphate <=> D-Glyceraldehyde 3-phosphate. Reaction R01061 (127452980, 127454171, 127453188, 127454094), as in step 6 of module M00001.
(6) D-Glyceraldehyde 3-phosphate <=> Glycerone phosphate. Reaction R01015 (127424941, 127452728, 127453969), as in step 5 of module M00001.
(7) Glycerone phosphate + D-Glyceraldehyde 3-phosphate <=> D-Fructose 1,6-bisphosphate. Reaction R01068 (aldob, 127417577, 127422347, aldoab, 127429193, 127430309, aldocb, 127450911, aldoaa), as in step 4 of module M00001.
(8) D-Fructose 1,6-bisphosphate <=> D-Fructose 6-phosphate. D-Fructose 1,6-bisphosphate + H2O <=> D-Fructose 6-phosphate + Orthophosphate (R00762, EC 3.1.3.11). Catalysed by fructose-1,6-bisphosphatase I: fbp1b (127419235), 127424670, 127424680, 127436627, 127436636, 127440188.

Glucuronate pathway (uronate pathway) (module M00014, complete in this genome)
(1) UDP-glucose <=> UDP-glucuronate. UDP-glucose + H2O + 2 NAD+ <=> UDP-glucuronate + 2 NADH + 2 H+ (R00286, EC 1.1.1.22). Catalysed by UDPglucose 6-dehydrogenase: 127443639.
(2) UDP-glucuronate <=> beta-D-Glucuronoside. UDP-glucuronate + ROH <=> UDP + beta-D-Glucuronoside (R01383, EC 2.4.1.17). Catalysed by glucuronosyltransferase: 127416602, 127424175, 127426200, 127426220, 127428079, 127430279, 127430305, 127431565, 127432551, 127433854, 127434431, 127435597, 127435796, ugt5a1 (127437634), 127437635, 127437742, 127437753, 127437758, 127444455, 127444456, 127445266, 127445267, 127446774, 127446947, 127447795, 127447875.
(3) beta-D-Glucuronoside <=> D-Glucuronate. H2O + beta-D-Glucuronoside <=> D-Glucuronate + Alcohol (R01478, EC 3.2.1.31). Catalysed by beta-glucuronidase: gusb (127433303); klotho: kl (127432389).
(4) D-Glucuronate <=> L-Gulonate. L-Gulonate + NADP+ <=> D-Glucuronate + NADPH + H+ (R01481, EC 1.1.1.2). Catalysed by alcohol dehydrogenase (NADP+): akr1a1a (127418094), akr1a1b (127446668), 127449462.
(5) L-Gulonate <=> 3-Dehydro-L-gulonate. L-Gulonate + NAD+ <=> 3-Dehydro-L-gulonate + NADH + H+ (R02640, EC 1.1.1.45). Catalysed by L-gulonate 3-dehydrogenase: cryl1 (127447534).
(6) 3-Dehydro-L-gulonate <=> L-Xylulose. 3-Dehydro-L-gulonate <=> L-Xylulose + CO2 (R01905, EC 4.1.1.34). Catalysed by dehydro-L-gulonate decarboxylase: bkgd (127421449).
(7) L-Xylulose <=> Xylitol. Xylitol + NADP+ <=> L-Xylulose + NADPH + H+ (R01904, EC 1.1.1.10). Catalysed by L-xylulose reductase: dcxr (127422874), 127427414.
(8) Xylitol <=> D-Xylulose. Xylitol + NAD+ <=> D-Xylulose + NADH + H+ (R01896, EC 1.1.1.14). Catalysed by L-iditol 2-dehydrogenase: sord (127409689), 127439828.
(9) D-Xylulose <=> D-Xylulose 5-phosphate. ATP + D-Xylulose <=> ADP + D-Xylulose 5-phosphate (R01639, EC 2.7.1.17). Catalysed by xylulokinase: xylb (127431919).

N-glycan biosynthesis, complex type (module M00075, complete in this genome)
(1) (GlcNAc)3 (Man)5 (Asn)1 <=> (GlcNAc)3 (Man)3 (Asn)1. G00013 + 2 H2O <=> G00014 + 2 alpha-D-Mannose (R05984, EC 3.2.1.114). Catalysed by alpha-mannosidase II: 127426773, man2a2 (127435890), 127437632, man2a1 (127439837).
(2) (GlcNAc)3 (Man)3 (Asn)1 <=> (GlcNAc)4 (Man)3 (Asn)1. UDP-N-acetyl-D-glucosamine + G00014 <=> UDP + G00015 (R05985, EC 2.4.1.143). Catalysed by alpha-1,6-mannosyl-glycoprotein beta-1,2-N-acetylglucosaminyltransferase: 127409674, 127409686, 127416323, 127416329.
(3) (GlcNAc)4 (Man)3 (Asn)1 <=> (GlcNAc)5 (Man)3 (Asn)1. UDP-N-acetyl-D-glucosamine + G00015 <=> UDP + G00019 (R05986, EC 2.4.1.144). Catalysed by beta-1,4-mannosyl-glycoprotein beta-1,4-N-acetylglucosaminyltransferase: mgat3b (127446196), 127449009, 127450028, mgat3a (127452332).
(4) From the product of step 2: (GlcNAc)4 (Man)3 (Asn)1 <=> (GlcNAc)5 (Man)3 (Asn)1. UDP-N-acetyl-D-glucosamine + G00015 <=> UDP + G00020 (R05987, EC 2.4.1.145). Catalysed by alpha-1,3-mannosylglycoprotein beta-1,4-N-acetylglucosaminyltransferase A/B: 127412847, 127413381, mgat4b (127417540), 127417658, 127447096, 127448459.
(5) (GlcNAc)5 (Man)3 (Asn)1 <=> (GlcNAc)6 (Man)3 (Asn)1. UDP-N-acetyl-D-glucosamine + G00020 <=> UDP + G00021 (R05991, EC 2.4.1.155). Catalysed by alpha-1,3(6)-mannosylglycoprotein beta-1,6-N-acetyl-glucosaminyltransferase: 127437982, 127438771.
(6) (GlcNAc)6 (Man)3 (Asn)1 <=> (GlcNAc)7 (Man)3 (Asn)1. UDP-N-acetyl-D-glucosamine + G00021 <=> UDP + G00022 (R05992, EC 2.4.1.201). Catalysed by alpha-1,3-mannosylglycoprotein beta-1,4-N-acetylglucosaminyltransferase C: mgat4c (127417305), 127418921, 127420040, 127456399.
(7) From the product of step 2: (GlcNAc)4 (Man)3 (Asn)1 <=> Core fucose. GDP-L-fucose + G00015 <=> GDP + Core fucose (R05988, EC 2.4.1.68). Catalysed by glycoprotein 6-alpha-L-fucosyltransferase: 127409650, 127411260, 127415546, 127455140.
(8) Core fucose <=> (Gal)2 (GlcNAc)4 (LFuc)1 (Man)3 (Asn)1. 2 UDP-D-galactose + Core fucose <=> 2 UDP + G00017 (R05989, EC 2.4.1.38). Catalysed by beta-1,4-galactosyltransferase 1: b4galt1l (127412632), 127417611, 127443998, b4galt1 (127445014); beta-1,4-galactosyltransferase 2: b4galt2 (127441599), 127442145; beta-1,4-galactosyltransferase 3: 127419072, 127420435, 127453482, si:dkey-199f5.8 (127454626).
(9) (Gal)2 (GlcNAc)4 (LFuc)1 (Man)3 (Asn)1 <=> DS 3. 2 CMP-N-acetylneuraminate + G00017 <=> 2 CMP + DS 3 (R05990, EC 2.4.3.1). Catalysed by beta-galactoside alpha-2,6-sialyltransferase (sialyltransferase 1): st6gal1 (127429038), 127431111.

Adenine ribonucleotide degradation, AMP => Urate (module M00958, complete in this genome)
(1) AMP <=> IMP. AMP + H2O <=> IMP + Ammonia (R00181, EC 3.5.4.6). Catalysed by AMP deaminase: 127412686, 127414949, 127415025, ampd3b (127417301), 127424488, 127438170, 127439114, ampd3a (127445230), 127456391.
(2) IMP <=> Inosine. IMP + H2O <=> Inosine + Orthophosphate (R01126, EC 3.1.3.5). Catalysed by 5'-nucleotidase: nt5c1bb (127410220), 127412163, nt5c1ba (127412518), 127413793, 127413820, 127423181, 127424603, 127425746, 127426638, 127432750, 127434013, 127435718, 127437279, 127444310, 127444926; 5'-nucleotidase: nt5e (127415817).
(3) From the substrate of step 1: AMP <=> Adenosine. AMP + H2O <=> Adenosine + Orthophosphate (R00183, EC 3.1.3.5). Catalysed by 5'-nucleotidase: nt5c1bb, 127412163, nt5c1ba, 127413793, 127413820, 127423181, 127424603, 127425746, 127426638, 127432750, 127434013, 127435718, 127437279, 127444310, 127444926; 5'-nucleotidase: nt5e.
